Aliivibrio_sp_A21_bc65_testmultiplegenomes (TheMEMOLab/SalmonMicrobialGenomeAtlas_SMGA): Starch and sucrose metabolism
Organism: an organism or community that the file does not name
11 reactions and 5 genes.

- Acetyl-CoA + Maltose <=> Acetyl-maltose + Coenzyme A in the cytosol. maltose O-acetyltransferase (EC 2.3.1.79), encoded by Aliivibrio_sp._A21_bc65__testmultiplegenomes.RAST.CDS.739.
- Maltose + hydrogenphosphate <=> beta D-Glucose 1-phosphate + D-glucose in the cytosol. Maltose phosphorylase, encoded by Aliivibrio_sp._A21_bc65__testmultiplegenomes.RAST.CDS.3450.
- Water + alpha,alpha-Trehalose 6-phosphate => D-Glucose 6-phosphate + D-glucose in the cytosol. trehalose-6-phosphate hydrolase (EC 3.2.1.122, 3.2.1.93), encoded by Aliivibrio_sp._A21_bc65__testmultiplegenomes.RAST.CDS.3153.
- Water + UDPglucose => D-Glucose 1-phosphate + 2 proton + UMP in the cytosol. UDPglucose Pyrophosphohydrolase (EC 3.6.1.45, 3.6.1.8, 3.6.1.9), encoded by Aliivibrio_sp._A21_bc65__testmultiplegenomes.RAST.CDS.1375.
- maltopentaose + hydrogenphosphate <=> D-Glucose 1-phosphate + Maltotetraose in the cytosol. Maltodextrin phosphorylase (maltopentaose) (EC 2.4.1.1), encoded by Aliivibrio_sp._A21_bc65__testmultiplegenomes.RAST.CDS.3450.
- Maltohexaose + hydrogenphosphate <=> D-Glucose 1-phosphate + maltopentaose in the cytosol. Maltodextrin phosphorylase (maltohexaose) (EC 2.4.1.1), encoded by Aliivibrio_sp._A21_bc65__testmultiplegenomes.RAST.CDS.3450.
- Maltose + maltopentaose => D-glucose + Maltohexaose in the cytosol. Amylomaltase (maltopentaose) (EC 2.4.1.25), encoded by Aliivibrio_sp._A21_bc65__testmultiplegenomes.RAST.CDS.3449.
- Maltose + Maltohexaose => D-glucose + maltoheptaose in the cytosol. Amylomaltase (maltohexaose) (EC 2.4.1.25), encoded by Aliivibrio_sp._A21_bc65__testmultiplegenomes.RAST.CDS.3449.
- Maltose + Maltotetraose => D-glucose + maltopentaose in the cytosol. Amylomaltase (maltotetraose) (EC 2.4.1.25), encoded by Aliivibrio_sp._A21_bc65__testmultiplegenomes.RAST.CDS.3449.
- Maltotetraose + hydrogenphosphate => D-Glucose 1-phosphate + maltotriose in the cytosol. maltodextrin phosphorylase, encoded by Aliivibrio_sp._A21_bc65__testmultiplegenomes.RAST.CDS.3450.
- Maltose + maltotriose => D-glucose + Maltotetraose in the cytosol. Amylomaltase (maltotriose) (EC 2.4.1.25), encoded by Aliivibrio_sp._A21_bc65__testmultiplegenomes.RAST.CDS.3449.

Genes: Aliivibrio_sp._A21_bc65__testmultiplegenomes.RAST.CDS.3449, Aliivibrio_sp._A21_bc65__testmultiplegenomes.RAST.CDS.739, Aliivibrio_sp._A21_bc65__testmultiplegenomes.RAST.CDS.3450, Aliivibrio_sp._A21_bc65__testmultiplegenomes.RAST.CDS.3153, Aliivibrio_sp._A21_bc65__testmultiplegenomes.RAST.CDS.1375